Pathway: Porphyrin metabolism - Helicobacter pylori HPAG1
KEGG pathway hpa00860
Organism: Helicobacter pylori HPAG1 (Prokaryotes > Bacteria > Campylobacterota > Helicobacter)
Derived from the reference map by orthology, which does not show that the pathway is active here.
Class: Metabolism > Metabolism of cofactors and vitamins

[Heme biosynthesis, plants and bacteria, glutamate => heme (module M00121, complete in this genome)]
1. L-Glutamate => L-Glutamyl-tRNA(Glu). tRNA(Glu) + L-Glutamate + ATP <=> L-Glutamyl-tRNA(Glu) + Diphosphate + AMP (R05578, EC 6.1.1.17). Catalysed by glutamyl-tRNA synthetase: HPAG1_0453, HPAG1_0628.
2. L-Glutamyl-tRNA(Glu) => (S)-4-Amino-5-oxopentanoate. L-Glutamyl-tRNA(Glu) + NADPH + H+ <=> (S)-4-Amino-5-oxopentanoate + tRNA(Glu) + NADP+ (R04109, EC 1.2.1.70). Catalysed by glutamyl-tRNA reductase: HPAG1_0242.
3. (S)-4-Amino-5-oxopentanoate => 5-Aminolevulinate. 5-Aminolevulinate <=> (S)-4-Amino-5-oxopentanoate (R02272, EC 5.4.3.8). Catalysed by glutamate-1-semialdehyde 2,1-aminomutase: HPAG1_0308.
4. 5-Aminolevulinate => Porphobilinogen. 2 5-Aminolevulinate <=> Porphobilinogen + 2 H2O (R00036, EC 4.2.1.24). Catalysed by porphobilinogen synthase: HPAG1_0160.
5. Porphobilinogen => Hydroxymethylbilane. 4 Porphobilinogen + H2O <=> Hydroxymethylbilane + 4 Ammonia (R00084, EC 2.5.1.61). Catalysed by hydroxymethylbilane synthase: HPAG1_0240.
6. Hydroxymethylbilane => Uroporphyrinogen III. Hydroxymethylbilane <=> Uroporphyrinogen III + H2O (R03165, EC 4.2.1.75). Catalysed by uroporphyrinogen-III synthase: HPAG1_1166.
7. Uroporphyrinogen III => Coproporphyrinogen III. Uroporphyrinogen III <=> Coproporphyrinogen III + 4 CO2 (R03197, EC 4.1.1.37). Catalysed by uroporphyrinogen decarboxylase: HPAG1_0585.
8. Coproporphyrinogen III => Protoporphyrinogen IX. Coproporphyrinogen III + 2 S-Adenosyl-L-methionine <=> Protoporphyrinogen IX + 2 CO2 + 2 L-Methionine + 2 5'-Deoxyadenosine (R06895, EC 1.3.98.3). Catalysed by oxygen-independent coproporphyrinogen III oxidase: HPAG1_0650.
9. Protoporphyrinogen IX => Protoporphyrin. Protoporphyrinogen IX + 3 Acceptor <=> Protoporphyrin + 3 Reduced acceptor (R12605, EC 1.3.99.-). Catalysed by protoporphyrinogen IX oxidase: HPAG1_1429.
10. Protoporphyrin => Heme. Protoporphyrin + Fe2+ <=> Heme + 2 H+ (R00310, EC 4.98.1.1). Catalysed by protoporphyrin/coproporphyrin ferrochelatase: HPAG1_1016.

[Further reactions]
Coproporphyrin III => Fe-coproporphyrin III. Fe-coproporphyrin III + 2 H+ <=> Coproporphyrin III + Fe2+ (R11329, EC 4.99.1.9). Catalysed by protoporphyrin/coproporphyrin ferrochelatase: HPAG1_1016.
Uroporphyrinogen I => Coproporphyrinogen I. Uroporphyrinogen I <=> Coproporphyrinogen I + 4 CO2 (R04972, EC 4.1.1.37). Catalysed by uroporphyrinogen decarboxylase: HPAG1_0585.
Heme => Biliverdin-IX-delta + Fe2+. Heme + 3 Reduced acceptor + 3 Oxygen <=> Biliverdin-IX-delta + CO + Fe2+ + 3 Acceptor + 3 H2O (R11816, EC 1.14.99.58). Catalysed by heme oxygenase (biliverdin-IX-beta and delta-forming): HPAG1_0321.
Heme => Biliverdin-IX-beta + Fe2+. Heme + 3 Reduced acceptor + 3 Oxygen <=> Biliverdin-IX-beta + CO + Fe2+ + 3 Acceptor + 3 H2O (R11817, EC 1.14.99.58). Catalysed by heme oxygenase (biliverdin-IX-beta and delta-forming): HPAG1_0321.

[Modules complete in this genome]
Heme biosynthesis, plants and bacteria, glutamate => heme (M00121)
